Path2Models BMID000000141501: Nitrogen metabolism
Organism: Staphylococcus aureus (strain Mu50 / ATCC 700699)
16 reactions and 13 genes.
The model assigns no subsystems; reactions are grouped by the KEGG pathway of their KEGG reaction, so a group may be only a fragment of its pathway. Arrows are two-way because the pipeline did not curate directions.

1. L-Glutamate:ammonia ligase (ADP-forming), EC 6.3.1.2
   H(+) + L-glutamine zwitterion + ADP + phosphate <=> NH4(+) + ATP + L-glutamate  (intracellular)
   Genes: SAV1310

2. L-Glutamate:NADP+ oxidoreductase (transaminating), EC 1.4.1.13
   H(+) + 2-oxoglutarate + L-glutamine zwitterion + NADPH <=> NADP(+) + 2 L-glutamate  (intracellular)
   Genes: SAV0472 or SAV0473 or SAV0958

3. L-glutamate:NAD+ oxidoreductase (transaminating), EC 1.4.1.14
   H(+) + NADH(2-) + 2-oxoglutarate + L-glutamine zwitterion <=> NAD(+) + 2 L-glutamate  (intracellular)
   Genes: SAV0472 or SAV0473 or SAV0958

4. L-glutamate:NAD+ oxidoreductase (deaminating), EC 1.4.1.2, 1.4.1.3, 1.4.1.4
   H2O + NAD(+) + L-glutamate <=> H(+) + NADH(2-) + NH4(+) + 2-oxoglutarate  (intracellular)
   Genes: SAV0958 or SAV0472 or SAV0473

5. L-Glutamate:NADP+ oxidoreductase (deaminating), EC 1.4.1.13, 1.4.1.2, 1.4.1.3, 1.4.1.4
   H2O + NADP(+) + L-glutamate <=> H(+) + NH4(+) + 2-oxoglutarate + NADPH  (intracellular)
   Genes: SAV0472 or SAV0473 or SAV0958

6. NIRBD-RXN.c, EC 1.6.6.-, 1.7.1.4
   5 H(+) + 3 NADH(2-) + nitrite <=> NH4(+) + 2 H2O + 3 NAD(+)  (intracellular)
   Genes: SAV2399 or SAV2400

7. nitrite:NAD+ oxidoreductase, EC 1.17.3.2, 1.7.1.1, 1.7.1.2
   H(+) + NADH(2-) + nitrate <=> nitrite + H2O + NAD(+)  (intracellular)
   Genes: SAV2394 or SAV2395 or SAV2396 or SAV2397

8. nitrite:acceptor oxidoreductase, EC 1.7.99.4
   nitrite + H2O + an oxidized electron acceptor <=> nitrate + AH2  (intracellular)
   Genes: SAV2394 or SAV2395 or SAV2396 or SAV2397

9. nitrite:ferredoxin oxidoreductase, EC 1.7.7.2
   nitrite + 2 oxidized ferredoxin + H2O <=> 2 reduced ferredoxin + nitrate  (intracellular)
   Genes: SAV2394 or SAV2395 or SAV2396 or SAV2397

10. Ammonia:ferredoxin oxidoreductase, EC 1.7.7.1
   7 H(+) + nitrite + 6 reduced ferredoxin <=> NH4(+) + 6 oxidized ferredoxin + 2 H2O  (intracellular)
   Genes: SAV2399 or SAV2400

11. Nitrite reductase (NAD(P)H), EC 1.7.1.4
   5 H(+) + nitrite + 3 NADPH <=> NH4(+) + 2 H2O + 3 NADP(+)  (intracellular)
   Genes: SAV2399 or SAV2400

12. nitrite:NADP+ oxidoreductase, EC 1.7.1.1, 1.7.1.2, 1.7.1.3
   H(+) + nitrate + NADPH <=> nitrite + H2O + NADP(+)  (intracellular)
   Genes: SAV2394 or SAV2395 or SAV2396 or SAV2397

13. ethylnitronate:oxygen 2-oxidoreductase (nitrite-forming), EC 1.13.12.16
   H(+) + nitrite + H2O + flavin mononucleotide + acetaldehyde <=> FMNH2 + nitroethane + dioxygen  (intracellular)
   Genes: SAV0920

14. ammonia:ferricytochrome-c oxidoreductase, EC 1.7.2.2
   6 H(+) + nitrite + 6 ferrocytochrome c <=> NH4(+) + 2 H2O + 6 ferricytochrome c  (intracellular)
   Genes: SAV2399 or SAV2400

15. Carbon-dioxide:ammonia ligase (ADP-forming,carbamate-phosphorylating), EC 6.3.4.16
   3 H(+) + carbamoyl phosphate(2-) + 2 ADP + phosphate <=> CO(2) + NH4(+) + H2O + 2 ATP  (intracellular)
   Genes: SAV1170 or SAV2632

16. ATP:carbamate phosphotransferase, EC 2.7.2.2, 6.3.4.16
   ATP + carbamate <=> carbamoyl phosphate(2-) + ADP  (intracellular)
   Genes: SAV1170 or SAV2632

Genes: SAV0472, SAV0473, SAV0958, SAV1310, SAV2394, SAV2395, SAV2396, SAV2397, SAV0920, SAV2399, SAV2400, SAV1170, SAV2632